Organism: Saccharomyces cerevisiae
Category: Metabolic

Summary
The biosynthesis of cardiolipin (CL) begins in the endoplasmic reticulum. Glycerone phosphate interacts with an NADPH resulting in the release of NADP and glycerol 3-phosphate. Glycerol 3-phosphate reacts with glycerol-3-phosphate O-acyltransferase resulting in the release of 1-acyl-sn-glycerol 3-phosphate (lysophosphatidic acid or LysoPA). The resulting compound reacts with an acyl-CoA via lysophosphatidate acyltransferase, resulting in the release of a phosphatidic acid (PA or 1,2-diacyl-sn-glycerol 3-phosphate). Phosphatidic acid is transported to the mitochondrial outer membrane. Once in, it gets transported into the mitochondrial inner membrane. The phosphatidic acid reacts with cytidine triphosphate through a phosphatidate cytidyltransferase resulting in the release of a CDP-diacylglycerol (CDP-DG). The resulting compound reacts with a glycerol 3-phosphate through a CDP-diacylglycerol-glycerol-3-phosphate 3-phosphatidyltransferase resulting in the release of cytidine monophosphate and phosphatidylglycerophosphate (PGP). PGP reacts with phosphatidylglycerophosphatase GEP4 resulting in the release of phosphatidylglycerol (PG). PG reacts with a CDP-DG through a cardiolipin synthase resulting in the release of CL and cytidine monophosphate. Cardiolipin remodelling begins with the removal of an acyl chain to form 1-monolysocardiolipin (1-MLCL) via the lipase Cld1p. This is followed by the enzyme Taz1p transferring an acyl chain from a phospholipid (e.g. phosphatidylcholine) to reform cardiolipin.

Reactions and transport
1. Hydrogen Ion + Glycerone phosphate + NADPH => NADP + Glycerol 3-phosphate
2. (2E)-Hexadecenoyl-CoA + Glycerol 3-phosphate => Coenzyme A + 1-palmitoylglycerol 3-phosphate; catalysed by Glycerol-3-phosphate O-acyltransferase (GPT2, SCT1)
3. Palmityl-CoA + 1-palmitoylglycerol 3-phosphate => Coenzyme A + PA(15:1(11Z)/15:1(9Z)); catalysed by oleoyl-CoA: lysophosphatidate acyltransferase (LOA1, ALE1, TGL4, SLC1, TGL5)
4. Transport: PA(15:1(11Z)/15:1(9Z)) [Endoplasmic Reticulum] => PA(15:1(11Z)/15:1(9Z)) [Mitochondrial Outer Membrane]; transporter: ERMES COMPLEX (MMM1, MDM12, MDM10, MDM34)
5. Transport: PA(15:1(11Z)/15:1(9Z)) [Mitochondrial Outer Membrane] => PA(15:1(11Z)/15:1(9Z)) [Inner Membrane]; transporter: Ups1/Mdm35p heterodimer (UPS1, MDM35)
6. Cytidine triphosphate + PA(15:1(11Z)/15:1(9Z)) + Hydrogen Ion => CDP-DG(15:1(11Z)/15:1(9Z)) + Pyrophosphate; catalysed by Phosphatidate cytidylyltransferase (CDS1, TAM41); EC 2.7.7.41
7. CDP-DG(15:1(11Z)/15:1(9Z)) + Glycerol 3-phosphate => Cytidine monophosphate + Hydrogen Ion + PGP(15:1(11Z)/15:1(9Z)); catalysed by CDP-diacylglycerol--glycerol-3-phosphate 3-phosphatidyltransferase (PGS1); EC 2.7.8.5
8. Water + PGP(15:1(11Z)/15:1(9Z)) => PG(15:1(11Z)/15:1(9Z)) + Phosphate; catalysed by Phosphatidylglycerophosphatase GEP4, mitochondrial (GEP4); EC 3.1.3.27
9. PG(15:1(11Z)/15:1(9Z)) + CDP-DG(16:0/26:1(9Z)) => Cytidine monophosphate + Hydrogen Ion + CL(15:1(11Z)/15:1(9Z)/16:0/26:1(9Z)); catalysed by Cardiolipin synthase (CMP-forming) (CRD1); EC 2.7.8.41
10. CL(15:1(11Z)/15:1(9Z)/16:0/26:1(9Z)) => CL(15:1(11Z)/15:1(9Z)/16:0/26:1(9Z)) (the change is not specified)
11. CL(15:1(11Z)/15:1(9Z)/16:0/26:1(9Z)) => 1-MLCL(0:0/16:0/16:0/16:0); catalysed by lipase Cldp1 (CENPK1137D_3078)
12. 1-MLCL(0:0/16:0/16:0/16:0) => 2-MLCL(16:0/16:0/16:0/0:0)
13. 2-MLCL(16:0/16:0/16:0/0:0) => 2-MLCL(16:0/16:0/16:0/0:0) (the change is not specified)
14. 2-MLCL(16:0/16:0/16:0/0:0) => CL(15:1(11Z)/15:1(9Z)/16:0/26:1(9Z)); catalysed by transacylase Taz1p (CENPK1137D_1833)

Proteins
Glycerol-3-phosphate O-acyltransferase 2 (GPT2, P36148); Glycerol-3-phosphate O-acyltransferase 1 (SCT1, P32784); acyl-CoA:lyso-phospholipid acyltransferase (ALE1, Q08548); Probable 1-acyl-sn-glycerol-3-phosphate acyltransferase (SLC1, P33333); Lipase 4 (TGL4, P36165); Lysophosphatidic acid:oleoyl-CoA acyltransferase 1 (LOA1, Q06508); Lipase 5 (TGL5, Q12043); CDP-diacylglycerol--glycerol-3-phosphate 3-phosphatidyltransferase (PGS1, P25578); Phosphatidate cytidylyltransferase, mitochondrial (TAM41, P53230); Phosphatidylglycerophosphatase GEP4, mitochondrial (GEP4, P38812); Protein UPS1, mitochondrial (UPS1, Q05776); Mitochondrial distribution and morphology protein 34 (MDM34, P53083); Phosphatidate cytidylyltransferase (CDS1, P38221); Mitochondrial distribution and morphology protein 35 (MDM35, O60200); Maintenance of mitochondrial morphology protein 1 (MMM1, P41800); Mitochondrial distribution and morphology protein 10 (MDM10, P18409); Mitochondrial distribution and morphology protein 12 (MDM12, Q92328); Cardiolipin synthase (CMP-forming) (CRD1, Q07560); lipase Cldp1 (CENPK1137D_3078, N1P9W4); transacylase Taz1p (CENPK1137D_1833, N1NWI7)

Metabolites
(2E)-Hexadecenoyl-CoA; 1-MLCL(0:0/16:0/16:0/16:0); 1-palmitoylglycerol 3-phosphate; 2-MLCL(16:0/16:0/16:0/0:0); CDP-DG(15:1(11Z)/15:1(9Z)); CDP-DG(16:0/26:1(9Z)); CL(15:1(11Z)/15:1(9Z)/16:0/26:1(9Z)); Coenzyme A; Cytidine monophosphate; Cytidine triphosphate; Glycerol 3-phosphate; Glycerone phosphate; Hydrogen Ion; NADP; NADPH; PA(15:1(11Z)/15:1(9Z)); PG(15:1(11Z)/15:1(9Z)); PGP(15:1(11Z)/15:1(9Z)); Palmityl-CoA; Phosphate; Pyrophosphate; Water

Pathway: Cardiolipin Biosynthesis CL(15:1(11Z)/15:1(9Z)/16:0/26:1(9Z)) (SMP0011090, PW011948)